Lactobacillus plantarum strain T10 (Tjmoutinho/Lactobacillus): Tryptophan metabolism
Organism: Lactiplantibacillus plantarum
3 reactions and 2 genes.
The model file names no subsystems; reactions are grouped by the subsystem or pathway that their identifiers have in BiGG, VMH, KEGG or MetaCyc, so a group may be only a fragment of its pathway.

reaction | equation | compartment | EC | gene rule | PMID
rxn03366 | H2O + NADP + 5-(2'-Formylethyl)-4,6-dihydroxypicolinate <=> NADPH + 2 H+ + 5-(2'-Carboxyethyl)-4,6-dihydroxypicolinate | cytosol | 1.2.1.- | 1590_._327_._peg_._784 | -
rxn03365 | H2O + NAD + 5-(2'-Formylethyl)-4,6-dihydroxypicolinate <=> NADH + 2 H+ + 5-(2'-Carboxyethyl)-4,6-dihydroxypicolinate | cytosol | 1.2.1.- | 1590_._327_._peg_._784 | -
Indole-3-acetamide amidohydrolase | H2O + Indole-3-acetamide => NH3 + Indoleacetate | cytosol | 3.5.1.4 | 1590_._327_._peg_._1283 | -

Genes: 1590_._327_._peg_._784, 1590_._327_._peg_._1283